One subsystem of SRR9220002.asm1 (Gibbons-Lab/2021_microbiome_course_data), a genome-scale metabolic model of an organism or community that the file does not name: 3 reactions and 2 genes.
The model file names no subsystems; reactions are grouped by the subsystem or pathway that their identifiers have in BiGG, VMH, KEGG or MetaCyc, so a group may be only a fragment of its pathway.

1. Salicin 6-phosphate glucohydrolase
   H2O + Salicin 6-phosphate <=> 2-(Hydroxymethyl)phenol + Beta D glucose 6 phosphate  (cytosol)
   Genes: k141_21_110

2. Acetolactate synthase, EC 2.2.1.6
   H+ + Pyruvate + Thiamine diphosphate => CO2 + Hydroxy ethyl Thiamin diphosphate  (cytosol)

3. Glyceraldehyde-3-phosphate dehydrogenase
   Glyceraldehyde 3-phosphate + Nicotinamide adenine dinucleotide + Phosphate => 3-Phospho-D-glyceroyl phosphate + Nicotinamide adenine dinucleotide - reduced + H+  (cytosol)
   Genes: k141_20_70

Genes: k141_21_110, k141_20_70

Subsystem: Energy Production and Conversion